EMBL GEMs Microbacterium paraoxydans DSM 15019: Folate Metabolism
Organism: Microbacterium paraoxydans DSM 15019
13 reactions and 10 genes.
The model file names no subsystems; reactions are grouped by the subsystem or pathway that their identifiers have in BiGG, VMH, KEGG or MetaCyc, so a group may be only a fragment of its pathway.

- Glycolaldehyde + H2O + NAD+ => Glycolate + 2 H+ + NADH in the cytosol. Glycolaldehyde dehydrogenase (EC 1.2.1.21), encoded by hpaE [WP_025103810_1].
- ATP + 2 Amino 4 hydroxy 6 hydroxymethyl 7 8 dihydropteridine => AMP + H+ + 2 Amino 4 hydroxy 6 hydroxymethyl 7 8 dihydropteridine diphosphate in the cytosol. 2-amino-4-hydroxy-6-hydroxymethyldihydropteridine diphosphokinase, encoded by WP_060921543.1.
- 4-Aminobenzoate + 2 Amino 4 hydroxy 6 hydroxymethyl 7 8 dihydropteridine diphosphate => Dihydropteroate + Diphosphate in the cytosol. Dihydropteroate synthase (EC 2.5.1.15), encoded by WP_060921543.1 or WP_060921545.1.
- 7,8-Dihydrofolate + NADP+ <=> NADPH + Folate in the cytosol. Dihydrofolate reductase, no gene assigned.
- NADPH + Folate => 7,8-Dihydrofolate + NADP+ in the cytosol. Folate reductase (EC 1.5.1.3), encoded by WP_060921079.1.
- 5-Formyltetrahydrofolate + H+ => H2O + 5,10-Methenyltetrahydrofolate in the cytosol. Aminomethyltransferase (EC 2.1.2.10), encoded by WP_060921778.1 or WP_083371043.1.
- H2O + 5,10-Methenyltetrahydrofolate <=> 10-Formyltetrahydrofolate + H+ in the cytosol. Methenyltetrahydrofolate cyclohydrolase (EC 3.5.4.9), encoded by AC5LWX_RS04445 [WP_025103804_1].
- 10-Formyltetrahydrofolate + H2O => Formate + H+ + 5,6,7,8-Tetrahydrofolate in the cytosol. Formyltetrahydrofolate deformylase (EC 3.5.1.10), encoded by WP_025102480.1.
- Glycine + NAD+ + 5,6,7,8-Tetrahydrofolate => CO2 + 5,10-Methylenetetrahydrofolate + NADH + Ammonium in the cytosol. Glycine Cleavage System (EC 2.1.2.10), encoded by gcvH [WP_060923660_1].
- 5,10-Methylenetetrahydrofolate + NADP+ <=> 5,10-Methenyltetrahydrofolate + NADPH in the cytosol. Methylenetetrahydrofolate dehydrogenase (NADP) (EC 1.5.1.5), encoded by AC5LWX_RS04445 [WP_025103804_1].
- H2O + 5,10-Methenyltetrahydrofolate => 5-Formyltetrahydrofolate + H+ in the cytosol. Tetrahydrofolate aminomethyltransferase (EC 2.1.2.10), no gene assigned.
- 5,10-Methylenetetrahydrofolate + NAD+ => 5,10-Methenyltetrahydrofolate + NADH in the cytosol. Methylenetetrahydrofolate dehydrogenase  NAD (EC 1.5.1.15), encoded by AC5LWX_RS04445 [WP_025103804_1].
- 2 H+ + 5,10-Methylenetetrahydrofolate + NADPH => 5-Methyltetrahydrofolate + NADP+ in the cytosol. 5 10 methylenetetrahydrofolatereductase  NADPH (EC 1.5.1.20), encoded by WP_060922519.1.

Genes: WP_060921543.1, WP_060921545.1, WP_060921079.1, WP_060921778.1, WP_083371043.1, WP_025102480.1, hpaE, gcvH, AC5LWX_RS04445, WP_060922519.1